Nitrogen metabolism - Rhizobium sp. C104
KEGG pathway rhic00910
Organism: Rhizobium sp. C104 (Prokaryotes > Bacteria > Alphaproteobacteria > Rhizobium)
The steps and any description are KEGG's general ones. This genome's genes are matched to them by orthology.
Only part of this genome's gene assignments is listed here.
Class: Metabolism > Energy metabolism

Reactions:
* Nitrogen => Ammonia. 16 ATP + Nitrogen + 8 Reduced ferredoxin + 8 H+ + 16 H2O <=> 16 Orthophosphate + 16 ADP + 8 Oxidized ferredoxin + 2 Ammonia + Hydrogen (R05185, EC 1.18.6.1). Catalysed by nitrogenase molybdenum-iron protein alpha chain: nifD (MF410_32640); nitrogenase iron protein NifH: nifH (MF410_32635), nifH (MF410_33100).
* Nitrite => Ammonia. Ammonia + 3 NAD+ + 2 H2O <=> Nitrite + 3 NADH + 3 H+ (R00787, EC 1.7.1.4). Catalysed by nitrite reductase [NAD(P)H] large subunit: nirB (MF410_09625).
* Nitrite => Ammonia. Ammonia + 3 NADP+ + 2 H2O <=> Nitrite + 3 NADPH + 3 H+ (R00789, EC 1.7.1.4). Catalysed by nitrite reductase [NAD(P)H] large subunit: nirB.
* L-Glutamate <=> Ammonia. L-Glutamate + NADP+ + H2O <=> 2-Oxoglutarate + Ammonia + NADPH + H+ (R00248, EC 1.4.1.13). Catalysed by glutamate synthase (NADPH) small chain: MF410_22510.
* L-Glutamine => L-Glutamate. 2 L-Glutamate + NADP+ <=> L-Glutamine + 2-Oxoglutarate + NADPH + H+ (R00114, EC 1.4.1.13). Catalysed by glutamate synthase (NADPH) small chain: MF410_22510.

Other genes on the map:
* ntrB (MF410_34575): nitrate/nitrite transport system permease protein [K15577]
